One subsystem of AGORA2 Salmonella enterica subsp enterica serovar Enteritidis str 607307 6, a genome-scale metabolic model of Salmonella enterica subsp enterica serovar Enteritidis str 607307 6, version 2.01: 15 reactions and 12 genes.

1. 4-hydroxy-tetrahydrodipicolinate synthase
   L-Aspartate 4-semialdehyde + Pyruvate <=> 4-hydroxy-tetrahydrodipicolinate + H2O + H+  (cytosol)
   Genes: 891413.3.1182.peg

2. 4-hydroxy-tetrahydrodipicolinate reductase
   4-hydroxy-tetrahydrodipicolinate + H+ + NADH <=> H2O + NAD+ + 2,3,4,5-Tetrahydrodipicolinate  (cytosol)
   Genes: 891413.3.362.peg

3. tetrahydrodipicolinate succinylase, EC 2.3.1.117
   H2O + Succinyl-CoA + 2,3,4,5-Tetrahydrodipicolinate => CoA + N-Succinyl-2-L-amino-6-oxoheptanedioate  (cytosol)
   Genes: 891413.3.194.peg

4. succinyldiaminopimelate transaminase, EC 2.6.1.17
   2-Oxoglutarate + N-Succinyl-LL-2,6-diaminoheptanedioate <=> L-glutamate + N-Succinyl-2-L-amino-6-oxoheptanedioate  (cytosol)
   Genes: 891413.3.1914_8.peg

5. 5-aminopentanoate:2-oxoglutarate aminotransferase, EC 2.6.1.48
   5-Aminopentanoate + 2-Oxoglutarate <=> L-glutamate + 5-Oxopentanoate  (cytosol)

6. glutarate-semialdehyde:NAD+ oxidoreductase, EC 1.2.1.20
   H2O + NAD+ + 5-Oxopentanoate <=> Glutarate + 2 H+ + NADH  (cytosol)

7. glutaryl-CoA synthetase, EC 6.2.1.6
   ATP + CoA + Glutarate => ADP + glutaryl-CoA(5-) + phosphate  (cytosol)

8. N-acetyl-L,L-diaminopimelate deacetylase, EC 3.5.1.47
   H2O + N6-Acetyl-LL-2,6-diaminoheptanedioate <=> LL-2,6-Diaminoheptanedioate + Acetate  (cytosol)
   Genes: 891413.3.610_17.peg

9. diaminopimelate epimerase, EC 5.1.1.7
   LL-2,6-Diaminoheptanedioate <=> meso-2,6-Diaminoheptanedioate  (cytosol)
   Genes: SEEE3076_RS27130

10. diaminopimelate decarboxylase, EC 4.1.1.20
   meso-2,6-Diaminoheptanedioate + H+ => CO2 + L-lysine  (cytosol)
   Genes: 891413.3.1045_21.peg or 891413.3.894_21.peg

11. Lysine 2,3-aminomutase (EC 5.4.3.2)
   L-lysine <=> (3S)-3,6-Diaminohexanoate  (cytosol)
   Genes: SEEE3076_RS38765

12. lysine decarboxylase, EC 4.1.1.18
   H+ + L-lysine => 1,5-Diaminopentane + CO2  (cytosol)
   Genes: SEEE3076_RS30175 or SEEE3076_RS25110

13. Cadaverine aminotranferase
   1,5-Diaminopentane + 2-Oxoglutarate => L-glutamate + H2O + H+ + Piperideine  (cytosol)

14. Piperideine dehydrogenase, EC 1.5.1
   2 H2O + NAD+ + Piperideine => 5-Aminopentanoate + H+ + NADH  (cytosol)

15. succinyl-diaminopimelate desuccinylase, EC 3.5.1.18
   H2O + N-Succinyl-LL-2,6-diaminoheptanedioate => LL-2,6-Diaminoheptanedioate + Succinate  (cytosol)
   Genes: 891413.3.1176.peg

Subsystem: Lysine metabolism